One subsystem of workspaceWorkingMsiModel25Aug (franciscozorrilla/Chalmers-iGEM2018), a genome-scale metabolic model of an organism or community that the file does not name: 67 reactions and 22 genes.

1. acetyl-CoA C-acyltransferase (palmitoyl-CoA), EC 2.3.1.16
   3-oxooctadecanoyl-CoA + CoA => acetyl-CoA + palmitoyl-CoA  (system)
   Genes: KQC43355.1
   Note: Reaction included by getModelFromHomology

2. carnitine O-acetyltransferase, EC 2.3.1.7
   (R)-carnitine + acetyl-CoA => CoA + O-acetylcarnitine  (system)
   Genes: KQC41731.1 or KQC44336.1 or KQC45773.1 or KQC45808.1
   Note: Reaction included by getModelFromHomology

3. carnitine O-acetyltransferase, EC 2.3.1.7
   CoA + O-acetylcarnitine => (R)-carnitine + acetyl-CoA  (system)
   Genes: KQC41731.1
   Note: Reaction included by getModelFromHomology

4. acyl-CoA oxidase (hexadecanoyl-CoA), EC 1.3.3.6
   oxygen + palmitoyl-CoA => hexadec-2-enoyl-CoA + hydrogen peroxide  (system)
   Genes: KQC44054.1
   Note: Reaction included by getModelFromHomology

5. fatty-acid--CoA ligase (hexadecanoate), EC 6.2.1.3
   ATP + CoA + palmitate <=> AMP + diphosphate + palmitoyl-CoA  (system)
   Genes: KQC40859.1 or KQC41996.1 or KQC43218.1 or KQC44326.1
   Note: Reaction included by getModelFromHomology

6. acetyl-CoA C-acyltransferase (tetracosanoyl-CoA), EC 2.3.1.16
   3-oxohexacosanoyl-CoA + CoA => acetyl-CoA + tetracosanoyl-CoA  (system)
   Genes: KQC43355.1
   Note: Reaction included by getModelFromHomology

7. fatty-acid--CoA ligase (lignoceric acid), cell envelope, EC 6.2.1.3
   ATP + CoA + lignoceric acid <=> AMP + diphosphate + tetracosanoyl-CoA  (system)
   Genes: KQC40859.1 or KQC41996.1 or KQC43218.1 or KQC45457.1
   Note: Reaction included by getModelFromHomology

8. acyl-CoA oxidase (tetracosanoyl-CoA), EC 1.3.3.6
   oxygen + tetracosanoyl-CoA => hydrogen peroxide + trans-tetracos-2-enoyl-CoA  (system)
   Genes: KQC44054.1
   Note: Reaction included by getModelFromHomology

9. acetyl-CoA C-acyltransferase (myristoyl-CoA), EC 2.3.1.16
   3-oxopalmitoyl-CoA + CoA => acetyl-CoA + myristoyl-CoA  (system)
   Genes: KQC43355.1
   Note: Reaction included by getModelFromHomology

10. acyl-CoA oxidase (tetradecanoyl-CoA), EC 1.3.3.6
   myristoyl-CoA + oxygen => hydrogen peroxide + trans-tetradec-2-enoyl-CoA  (system)
   Genes: KQC44054.1
   Note: Reaction included by getModelFromHomology

11. fatty-acid--CoA ligase (tetradecanoate), EC 6.2.1.3
   ATP + CoA + myristate <=> AMP + diphosphate + myristoyl-CoA  (system)
   Genes: KQC40859.1 or KQC41996.1 or KQC43218.1 or KQC44326.1
   Note: Reaction included by getModelFromHomology

12. acetyl-CoA C-acyltransferase (lauroyl-CoA), EC 2.3.1.16
   3-oxotetradecanoyl-CoA + CoA => acetyl-CoA + lauroyl-CoA  (system)
   Genes: KQC43355.1
   Note: Reaction included by getModelFromHomology

13. acyl-CoA oxidase (dodecanoyl-CoA), EC 1.3.3.6
   lauroyl-CoA + oxygen => hydrogen peroxide + trans-dodec-2-enoyl-CoA  (system)
   Genes: KQC44054.1
   Note: Reaction included by getModelFromHomology

14. fatty-acid--CoA ligase (dodecanoate), EC 6.2.1.3
   ATP + CoA + laurate <=> AMP + diphosphate + lauroyl-CoA  (system)
   Genes: KQC40859.1 or KQC41996.1 or KQC43218.1 or KQC44326.1
   Note: Reaction included by getModelFromHomology

15. acetyl-CoA C-acyltransferase (octanoyl-CoA), EC 2.3.1.16
   3-oxodecanoyl-CoA + CoA => acetyl-CoA + octanoyl-CoA  (system)
   Genes: KQC43355.1
   Note: Reaction included by getModelFromHomology

16. fatty-acid--CoA ligase (octanoate), EC 6.2.1.3
   ATP + CoA + octanoate <=> AMP + diphosphate + octanoyl-CoA  (system)
   Genes: KQC44326.1
   Note: Reaction included by getModelFromHomology

17. acyl-CoA oxidase (octanoyl-CoA), EC 1.3.3.6
   octanoyl-CoA + oxygen => hydrogen peroxide + trans-oct-2-enoyl-CoA  (system)
   Genes: KQC44054.1
   Note: Reaction included by getModelFromHomology

18. acetyl-CoA C-acyltransferase (decanoyl-CoA), EC 2.3.1.16
   3-oxolauroyl-CoA + CoA => acetyl-CoA + decanoyl-CoA  (system)
   Genes: KQC43355.1
   Note: Reaction included by getModelFromHomology

19. acyl-CoA oxidase (decanoyl-CoA), EC 1.3.3.6
   decanoyl-CoA + oxygen => hydrogen peroxide + trans-dec-2-enoyl-CoA  (system)
   Genes: KQC44054.1
   Note: Reaction included by getModelFromHomology

20. fatty-acid--CoA ligase (decanoate), EC 6.2.1.3
   ATP + CoA + decanoate <=> AMP + decanoyl-CoA + diphosphate  (system)
   Genes: KQC44326.1
   Note: Reaction included by getModelFromHomology

21. alanine glyoxylate aminotransferase, EC 2.6.1.44
   glyoxylate + L-alanine => L-glycine + pyruvate  (system)
   Genes: KQC44185.1
   Note: Reaction included by getModelFromHomology

22. catalase, EC 1.11.1.6
   2 hydrogen peroxide => 2 H2O + oxygen  (system)
   Genes: KQC43801.1 or KQC44730.1
   Note: Reaction included by getModelFromHomology

23. mevalonate kinase (atp), EC 2.7.1.36
   (R)-mevalonate + ATP => (R)-5-phosphomevalonic acid + ADP + H+  (system)
   Genes: KQC41958.1
   Note: Reaction included by getModelFromHomology

24. mevalonate kinase (ctp), EC 2.7.1.36
   (R)-mevalonate + CTP => (R)-5-phosphomevalonic acid + CDP + H+  (system)
   Genes: KQC41958.1
   Note: Reaction included by getModelFromHomology

25. mevalonate kinase (gtp), EC 2.7.1.36
   (R)-mevalonate + GTP => (R)-5-phosphomevalonic acid + GDP + H+  (system)
   Genes: KQC41958.1
   Note: Reaction included by getModelFromHomology

26. mevalonate kinase (UTP), EC 2.7.1.36
   (R)-mevalonate + UTP => (R)-5-phosphomevalonic acid + H+ + UDP  (system)
   Genes: KQC41958.1
   Note: Reaction included by getModelFromHomology

27. NAD diphosphatase, EC 3.6.1.22
   H2O + NAD => AMP + 2 H+ + NMN  (system)
   Genes: KQC43937.1
   Note: Reaction included by getModelFromHomology

28. fatty-acid--CoA ligase (hexadecenoate), ER membrane, EC 6.2.1.3
   ATP + CoA + palmitoleate <=> AMP + diphosphate + palmitoleoyl-CoA(4-)  (system)
   Genes: KQC40859.1 or KQC41996.1 or KQC43218.1 or KQC44326.1
   Note: Reaction included by getModelFromHomology

29. acyl-CoA oxidase (palmitoleoyl-CoA), EC 1.3.3.6
   oxygen + palmitoleoyl-CoA(4-) => hydrogen peroxide + trans-2,cis-9-hexadecadienoyl-CoA  (system)
   Genes: KQC44054.1
   Note: Reaction included by getModelFromHomology

30. fatty-acid--CoA ligase (octadecanoate), ER membrane, EC 6.2.1.3
   ATP + CoA + stearate <=> AMP + diphosphate + stearoyl-CoA  (system)
   Genes: KQC40859.1 or KQC41996.1 or KQC43218.1 or KQC44326.1
   Note: Reaction included by getModelFromHomology

31. acyl-CoA oxidase (octadecanoyl-CoA), EC 1.3.3.6
   oxygen + stearoyl-CoA => hydrogen peroxide + trans-octadec-2-enoyl-CoA  (system)
   Genes: KQC44054.1
   Note: Reaction included by getModelFromHomology

32. fatty-acid--CoA ligase (octadecenoate), ER membrane, EC 6.2.1.3
   ATP + CoA + oleate <=> AMP + diphosphate + oleoyl-CoA  (system)
   Genes: KQC40859.1 or KQC41996.1 or KQC43218.1 or KQC44326.1
   Note: Reaction included by getModelFromHomology

33. acyl-CoA oxidase (oleoyl-CoA), EC 1.3.3.6
   oleoyl-CoA + oxygen => hydrogen peroxide + trans-2,cis-9-octadecadienoyl-CoA  (system)
   Genes: KQC44054.1
   Note: Reaction included by getModelFromHomology

34. fatty-acid--CoA ligase (arachidate), cell envelope, EC 6.2.1.3
   ATP + CoA + arachidate <=> AMP + diphosphate + icosanoyl-CoA  (system)
   Genes: KQC40859.1 or KQC41996.1 or KQC43218.1
   Note: Reaction included by getModelFromHomology

35. acyl-CoA oxidase (icosanoyl-CoA), EC 1.3.3.6
   oxygen + icosanoyl-CoA => hydrogen peroxide + trans-icos-2-enoyl-CoA  (system)
   Genes: KQC44054.1
   Note: Reaction included by getModelFromHomology

36. fatty-acid--CoA ligase (behenate), cell envelope, EC 6.2.1.3
   ATP + CoA + behenate <=> AMP + diphosphate + docosanoyl-CoA  (system)
   Genes: KQC40859.1 or KQC41996.1 or KQC43218.1 or KQC45457.1
   Note: Reaction included by getModelFromHomology

37. acyl-CoA oxidase (docosanoyl-CoA), EC 1.3.3.6
   oxygen + docosanoyl-CoA => hydrogen peroxide + trans-docos-2-enoyl-CoA  (system)
   Genes: KQC44054.1
   Note: Reaction included by getModelFromHomology

38. fatty-acid--CoA ligase (cerotic acid), cell envelope, EC 6.2.1.3
   ATP + cerotic acid + CoA <=> AMP + diphosphate + hexacosanoyl-CoA  (system)
   Genes: KQC40859.1 or KQC41996.1 or KQC43218.1 or KQC45457.1
   Note: Reaction included by getModelFromHomology

39. acyl-CoA oxidase (hexacosanoyl-CoA), EC 1.3.3.6
   hexacosanoyl-CoA + oxygen => hydrogen peroxide + trans-hexacos-2-enoyl-CoA  (system)
   Genes: KQC44054.1
   Note: Reaction included by getModelFromHomology

40. acetyl-CoA C-acyltransferase (acetyl-CoA), EC 2.3.1.16
   acetoacetyl-CoA + CoA => 2 acetyl-CoA  (system)
   Genes: KQC43355.1
   Note: Reaction included by getModelFromHomology

41. acetyl-CoA C-acyltransferase (butanoyl-CoA), EC 2.3.1.16
   CoA + 3-oxohexanoyl-CoA => acetyl-CoA + butanoyl-CoA  (system)
   Genes: KQC43355.1
   Note: Reaction included by getModelFromHomology

42. acyl-CoA oxidase (butanoyl-CoA), EC 1.3.3.6
   oxygen + butanoyl-CoA => hydrogen peroxide + but-2-enoyl-CoA  (system)
   Genes: KQC44054.1
   Note: Reaction included by getModelFromHomology

43. acetyl-CoA C-acyltransferase (hexanoyl-CoA), EC 2.3.1.16
   CoA + 3-oxooctanoyl-CoA => acetyl-CoA + hexanoyl-CoA  (system)
   Genes: KQC43355.1
   Note: Reaction included by getModelFromHomology

44. acyl-CoA oxidase (hexanoyl-CoA), EC 1.3.3.6
   oxygen + hexanoyl-CoA => hydrogen peroxide + trans-hex-2-enoyl-CoA  (system)
   Genes: KQC44054.1
   Note: Reaction included by getModelFromHomology

45. acetyl-CoA C-acyltransferase (stearoyl-CoA), EC 2.3.1.16
   CoA + 3-oxoicosanoyl-CoA => acetyl-CoA + stearoyl-CoA  (system)
   Genes: KQC43355.1
   Note: Reaction included by getModelFromHomology

46. acetyl-CoA C-acyltransferase (icosanoyl-CoA), EC 2.3.1.16
   CoA + 3-oxodocosanoyl-CoA => acetyl-CoA + icosanoyl-CoA  (system)
   Genes: KQC43355.1
   Note: Reaction included by getModelFromHomology

47. acetyl-CoA C-acyltransferase (docosanoyl-CoA), EC 2.3.1.16
   CoA + 3-oxotetracosanoyl-CoA => acetyl-CoA + docosanoyl-CoA  (system)
   Genes: KQC43355.1
   Note: Reaction included by getModelFromHomology

48. acetyl-CoA C-acyltransferase (cis-tetradec-7-enoyl-CoA), EC 2.3.1.16
   CoA + 3-oxo-cis-hexadec-9-enoyl-CoA => acetyl-CoA + cis-tetradec-7-enoyl-CoA  (system)
   Genes: KQC43355.1
   Note: Reaction included by getModelFromHomology

49. acyl-CoA oxidase (cis-tetradec-7-enoyl-CoA), EC 1.3.3.6
   oxygen + cis-tetradec-7-enoyl-CoA => hydrogen peroxide + trans-2,cis-7-tetradecadienoyl-CoA  (system)
   Genes: KQC44054.1
   Note: Reaction included by getModelFromHomology

50. acetyl-CoA C-acyltransferase (cis-dodec-5-enoyl-CoA), EC 2.3.1.16
   CoA + 3-oxo-cis-tetradec-7-enoyl-CoA => acetyl-CoA + cis-dodec-5-enoyl-CoA  (system)
   Genes: KQC43355.1
   Note: Reaction included by getModelFromHomology

51. acyl-CoA oxidase (cis-dodec-5-enoyl-CoA), EC 1.3.3.6
   oxygen + cis-dodec-5-enoyl-CoA => hydrogen peroxide + trans-2,cis-5-dodecadienoyl-CoA  (system)
   Genes: KQC44054.1
   Note: Reaction included by getModelFromHomology

52. delta3,delta2-enoyl-CoA isomerase (trans-2,cis-5-dodecadienoyl-CoA), EC 5.3.3.8
   trans-2,cis-5-dodecadienoyl-CoA => trans-3,cis-5-dodecadienoyl-CoA  (system)
   Genes: KQC40980.1 or KQC42371.1
   Note: Reaction included by getModelFromHomology

53. acetyl-CoA C-acyltransferase (cis-dec-3-enoyl-CoA), EC 2.3.1.16
   CoA + 3-oxo-cis-dodec-5-enoyl-CoA => acetyl-CoA + cis-dec-3-enoyl-CoA  (system)
   Genes: KQC43355.1
   Note: Reaction included by getModelFromHomology

54. delta3,delta2-enoyl-CoA isomerase (cis-dec-3-enoyl-CoA), EC 5.3.3.8
   cis-dec-3-enoyl-CoA => trans-dec-2-enoyl-CoA  (system)
   Genes: KQC40980.1 or KQC42371.1
   Note: Reaction included by getModelFromHomology

55. acetyl-CoA C-acyltransferase (cis-hexadec-7-enoyl-CoA), EC 2.3.1.16
   CoA + 3-oxo-cis-octadec-9-enoyl-CoA => acetyl-CoA + cis-hexadec-7-enoyl-CoA  (system)
   Genes: KQC43355.1
   Note: Reaction included by getModelFromHomology

56. acyl-CoA oxidase (cis-hexadec-7-enoyl-CoA), EC 1.3.3.6
   oxygen + cis-hexadec-7-enoyl-CoA => hydrogen peroxide + trans-2,cis-7-hexadecadienoyl-CoA  (system)
   Genes: KQC44054.1
   Note: Reaction included by getModelFromHomology

57. acetyl-CoA C-acyltransferase (cis-tetradec-5-enoyl-CoA), EC 2.3.1.16
   CoA + 3-oxo-cis-hexadec-7-enoyl-CoA => acetyl-CoA + cis-tetradec-5-enoyl-CoA  (system)
   Genes: KQC43355.1
   Note: Reaction included by getModelFromHomology

58. acyl-CoA oxidase (cis-tetradec-5-enoyl-CoA), EC 1.3.3.6
   oxygen + cis-tetradec-5-enoyl-CoA => hydrogen peroxide + trans-2,cis-5-tetradecadienoyl-CoA  (system)
   Genes: KQC44054.1
   Note: Reaction included by getModelFromHomology

59. delta3,delta2-enoyl-CoA isomerase (trans-2,cis-5-tetradecadienoyl-CoA), EC 5.3.3.8
   trans-2,cis-5-tetradecadienoyl-CoA => trans-3,cis-5-tetradecadienoyl-CoA  (system)
   Genes: KQC40980.1 or KQC42371.1
   Note: Reaction included by getModelFromHomology

60. acetyl-CoA C-acyltransferase (cis-dodec-3-enoyl-CoA), EC 2.3.1.16
   CoA + 3-oxo-cis-tetradec-5-enoyl-CoA => acetyl-CoA + cis-dodec-3-enoyl-CoA  (system)
   Genes: KQC43355.1
   Note: Reaction included by getModelFromHomology

61. delta3,delta2-enoyl-CoA isomerase (cis-dodec-3-enoyl-CoA), EC 5.3.3.8
   cis-dodec-3-enoyl-CoA => trans-dodec-2-enoyl-CoA  (system)
   Genes: KQC40980.1 or KQC42371.1
   Note: Reaction included by getModelFromHomology

62. 2,4-dienoyl-CoA reductase (trans-2,trans-4-dodecadienoyl-CoA), EC 1.3.1.34
   H+ + NADPH + trans-2,trans-4-dodecadienoyl-CoA => NADP(+) + trans-dodec-3-enoyl-CoA  (system)
   Genes: KQC41528.1
   Note: Reaction included by getModelFromHomology

63. isocitrate dehydrogenase (NADP), EC 1.1.1.42
   isocitrate + NADP(+) <=> 2-oxoglutarate + CO2 + NADPH  (system)
   Genes: KQC41362.1 or KQC42281.1 or KQC45020.1
   Note: Reaction included by getModelFromHomology

64. isocitrate dehydrogenase (NADP+), peroxisomal, EC 1.1.1.42
   isocitrate + NADP(+) => 2-oxoglutarate + CO2 + NADPH  (system)
   Genes: KQC41362.1 or KQC42281.1 or KQC45020.1
   Note: Reaction included by getModelFromHomology

65. delta3,delta2-enoyl-CoA isomerase (trans-dodec-3-enoyl-CoA), EC 5.3.3.8
   trans-dodec-3-enoyl-CoA => trans-dodec-2-enoyl-CoA  (system)
   Genes: KQC40980.1 or KQC42371.1
   Note: Reaction included by getModelFromHomology

66. 2,4-dienoyl-CoA reductase (trans-2,trans-4-tetradecadienoyl-CoA), EC 1.3.1.34
   H+ + NADPH + trans-2,trans-4-tetradecadienoyl-CoA => NADP(+) + trans-tetradec-3-enoyl-CoA  (system)
   Genes: KQC41528.1
   Note: Reaction included by getModelFromHomology

67. delta3,delta2-enoyl-CoA isomerase (trans-tetradec-3-enoyl-CoA), EC 5.3.3.8
   trans-tetradec-3-enoyl-CoA => trans-tetradec-2-enoyl-CoA  (system)
   Genes: KQC40980.1 or KQC42371.1
   Note: Reaction included by getModelFromHomology

Genes: KQC43355.1, KQC44054.1, KQC44185.1, KQC41731.1, KQC44336.1, KQC45773.1, KQC45808.1, KQC43801.1, KQC44730.1, KQC44326.1, KQC40859.1, KQC41996.1, KQC43218.1, KQC41362.1, KQC42281.1, KQC45020.1, KQC41958.1, KQC43937.1, KQC45457.1, KQC40980.1, KQC42371.1, KQC41528.1

Subsystem: Peroxisome